One subsystem of Model Exported from COBRA Toolbox (emilpaulitz/PCM), a genome-scale metabolic model of an organism or community that the file does not name: 5 reactions and 5 genes.

1. IMP 1,2-hydrolase (decyclizing), EC 3.5.4.10
   H2O, water + Inosine 5-Monophosphate <-> 5-Formamidoimidazole-4-carboxamide ribotide  (chloroplast)
   Genes: ATSah_0_2G35280
   Rhea 18445, 18446; KEGG R01127; MetaNetX MNXR188247

2. 1-(5-phospho-D-ribosyl)-5-amino-4-imidazolecarboxylate carboxy-lyase, EC 4.1.1.21
   H+, proton + 5-amino-1-(5-phosphonato-D-ribosyl)imidazolium-4-carboxylate <-> CO2, carbon dioxide + 5-Aminoimidazole ribonucleotide  (chloroplast)
   Genes: ATSah_0_2G37860
   Rhea 10792, 10793; KEGG R04209; MetaNetX MNXR108735

3. PIMCAR carboxy-lyase, EC 4.1.1.21
   CO2, carbon dioxide + 5-Aminoimidazole ribonucleotide -> H+, proton + 5-amino-1-(5-phosphonato-D-ribosyl)imidazolium-4-carboxylate  (chloroplast)
   Genes: ATSah_0_2G37860
   Rhea 10792, 10793; KEGG R04209; MetaNetX MNXR108735

4. SAICAR synthetase, EC 6.3.2.6
   Adenosine 5-triphosphate + Aspartate + 5-amino-1-(5-phosphonato-D-ribosyl)imidazolium-4-carboxylate -> Adenosine 5-diphosphate + Orthophosphate + 2 H+, proton + (2S)-2-[5-amino-1-(5-O-phosphonato-beta-D-ribosyl)imidazole-4-carboxamido]succinate  (chloroplast)
   Genes: ATSah_0_3G30300
   Rhea 22628, 22629; KEGG R04591; MetaNetX MNXR192576

5. 1-(5'-phosphoribosyl)-5-amino-4-(N-succinocarboxamide)-imidazole AMP-lyase, EC 4.3.2.2
   (2S)-2-[5-amino-1-(5-O-phosphonato-beta-D-ribosyl)imidazole-4-carboxamido]succinate -> Fumarate + 5-amino-1-(5-phospho-D-ribosyl)imidazole-4-carboxamide  (chloroplast)
   Genes: ATSah_0_1G41330 or ATSah_0_4G26580
   Rhea 23920, 23921; KEGG R04559; MetaNetX MNXR189171

Genes: ATSah_0_2G35280, ATSah_0_2G37860, ATSah_0_1G41330, ATSah_0_4G26580, ATSah_0_3G30300

Subsystem: MetaCyc:inosine-5'-phosphate biosynthesis II